One subsystem of Mergem of iABA974 (mergem v1.1.0) (AzizBenA/iABA974_SoF1_GEM), a genome-scale metabolic model of an organism or community that the file does not name: 19 reactions and 21 genes.
The model file names no subsystems; reactions are grouped by the subsystem or pathway that their identifiers have in BiGG, VMH, KEGG or MetaCyc, so a group may be only a fragment of its pathway.

1. Allantoinase, EC 3.5.2.5
   Allantoin + H2O => Allantoate + H+  (cytosol)
   Genes: AAFOLC_08655 or AAFOLC_18145

2. ANDO1, EC 1.14.12.1
   Anthranilate + NADH + O2 + 2 H+ => Catechol + CO2 + NAD+ + Ammonia  (cytosol)

3. N-carbamoylputrescine amidohydrolase
   N-Carbamoylputrescine + 2 H2O + H+ => Bicarbonate + Ammonium + Putrescine  (cytosol)
   Genes: AAFOLC_09080

4. Cyanate aminohydrolase, EC 4.2.1.104
   Cyanate + 2 H+ + Bicarbonate => 2 CO2 + Ammonia  (cytosol)
   Genes: AAFOLC_00300

5. Urea carboxylase, EC 6.3.4.6
   ATP + Bicarbonate + Urea <=> ADP + Allophanate + H+ + Phosphate  (cytosol)
   Genes: AAFOLC_07485

6. Allophanate hydrolase, EC 3.5.1.54
   Allophanate + H2O + 3 H+ => 2 CO2 + 2 Ammonium  (cytosol)
   Genes: AAFOLC_07485

7. Glycine cleavage system, cytosol, EC 1.4.4.2, 1.8.1.4, 2.1.2.10
   CO2 + 5,10-Methylenetetrahydrofolate + NADH + Ammonium => Glycine + NAD+ + 5,6,7,8-Tetrahydrofolate  (cytosol)
   Genes: AAFOLC_07675

8. Carboxylic acid dissociation, EC 4.2.1.1
   CO2 + H2O <=> Carbonic acid  (cytosol)
   Genes: AAFOLC_17180

9. Nitric oxide dioxygenase, EC 1.14.12.17
   NADH + 2 Nitric oxide + 2 O2 => H+ + NAD+ + 2 Nitrate  (cytosol)
   Genes: AAFOLC_11065

10. Nitrate reductase (NADH), EC 1.7.1.1, 1.7.1.2
   H+ + NADH + Nitrate => H2O + NAD+ + Nitrite  (cytosol)
   Genes: AAFOLC_19580

11. Ferredoxin-Nitrite Reductase, EC 1.7.7.1
   6 Reduced ferredoxin + 7 H+ + Nitrite => 6 Oxidized ferredoxin + 2 H2O + Ammonia  (cytosol)
   Genes: AAFOLC_19575

12. Nitrite Reductase (NADPH), EC 1.7.1.4
   5 H+ + 3 NADPH + Nitrite => 2 H2O + 3 NADP+ + Ammonium  (cytosol)
   Genes: AAFOLC_11235

13. Nitrite reductase (NADH), EC 1.7.1.4
   4 H+ + 3 NADH + Nitrite => H2O + 3 NAD+ + Ammonium hydroxide  (cytosol)
   Genes: AAFOLC_11235

14. Nitrite reductase (NADPH), EC 1.7.1.4
   4 H+ + 3 NADPH + Nitrite => H2O + 3 NADP+ + Ammonium hydroxide  (cytosol)
   Genes: AAFOLC_11235

15. Nitric oxide dioxygenase, EC 1.14.12.17
   NADPH + 2 Nitric oxide + 2 O2 => H+ + NADP+ + 2 Nitrate  (cytosol)
   Genes: AAFOLC_11065

16. Ureidoglycolate hydrolase, EC 3.5.1.116, 3.5.3.19
   H2O + 2 H+ + (-)-Ureidoglycolate => CO2 + Glyoxylate + 2 Ammonium  (cytosol)

17. NADH:flavorubredoxin oxidoreductase, EC 1.7.1.14
   H+ + NADH + 2 Nitric oxide <=> H2O + Nitrous oxide + NAD+  (cytosol)

18. Nitrous oxide reductase (nadh), EC 1.7.99.6
   H+ + Nitrous oxide + NADH <=> H2O + Nitrogen + NAD+  (cytosol)

19. nitrogenase, EC 1.18.6.1
   8 Reduced ferredoxin + Nitrogen + 16 ATP + 16 H2O => 6 H+ + 8 Oxidized ferredoxin + 16 ADP + 16 Phosphate + 2 Ammonium + Hydrogen  (cytosol)
   Genes: AAFOLC_05260 and AAFOLC_05265 and AAFOLC_05270 and AAFOLC_05275 and AAFOLC_05280 and AAFOLC_05285 and AAFOLC_05290 and AAFOLC_05295 and AAFOLC_05300 and AAFOLC_05305

Genes: AAFOLC_08655, AAFOLC_18145, AAFOLC_07485, AAFOLC_09080, AAFOLC_00300, AAFOLC_07675, AAFOLC_17180, AAFOLC_19580, AAFOLC_11065, AAFOLC_19575, AAFOLC_11235, AAFOLC_05260, AAFOLC_05265, AAFOLC_05270, AAFOLC_05275, AAFOLC_05280, AAFOLC_05285, AAFOLC_05290, AAFOLC_05295, AAFOLC_05300, AAFOLC_05305

Subsystem: Nitrogen metabolism